EMBL GEMs Clostridium polysaccharolyticum DSM 1801: Pyrimidine metabolism
Organism: Clostridium polysaccharolyticum DSM 1801
5 reactions and 5 genes.
The model file names no subsystems; reactions are grouped by the subsystem or pathway that their identifiers have in BiGG, VMH, KEGG or MetaCyc, so a group may be only a fragment of its pathway.

- DCMP + H+ + H2O <-> DUMP + Ammonium in the cytosol. DCMP deaminase (EC 3.5.4.12), encoded by WP_092479225.1.
- CTP + H+ + H2O -> Ammonium + UTP in the cytosol. DCTP deaminase (EC 3.5.4.13), encoded by WP_092479183.1.
- Cytosine + Alpha-D-Ribose 1-phosphate -> Cytidine + Phosphate in the cytosol. Pyrimidine-nucleoside phosphorylase (cytosine) (EC 2.4.2.2), encoded by WP_092477555.1.
- Cytidine + ITP -> CMP + H+ + IDP in the cytosol. ITP:cytidine 5'-phosphotransferase (EC 2.7.1.48), encoded by WP_092475628.1.
- ITP + Uridine -> H+ + IDP + UMP in the cytosol. Uridine kinase (ITP:Uridine) (EC 2.7.1.48), encoded by WP_092475628.1 or WP_092477936.1.

Genes: WP_092479225.1, WP_092479183.1, WP_092475628.1, WP_092477555.1, WP_092477936.1